One subsystem of Bacillus anthracis str. 'Ames Ancestor' (ModelSEED/ProjectNotebooks), a genome-scale metabolic model of Bacillus anthracis str. 'Ames Ancestor': 4 reactions and 5 genes.
The model file names no subsystems; reactions are grouped by the subsystem or pathway that their identifiers have in BiGG, VMH, KEGG or MetaCyc, so a group may be only a fragment of its pathway.

reaction | equation | compartment | EC | gene rule | PMID
6-Amino-2-oxohexanoate cyclation | 2-Oxo-6-aminocaproate → delta1-Piperideine-2-carboxylate + H+ + H2O | cytosol | - | none (spontaneous) | -
L-Lysine carboxy-lyase | H+ + L-Lysine → CO2 + Cadaverine | cytosol | 4.1.1.18 | peg_4144 | -
L-Lysine 2,3-aminomutase | L-Lysine ⇌ L-beta-Lysine | cytosol | 5.4.3.2 | peg_2420 | -
Butanoyl-CoA:(acceptor) 2,3-oxidoreductase | NADH + H+ + Crotonyl-CoA → NAD + Butyryl-CoA | cytosol | 1.3.1.44, 1.3.8.1 | peg_5477 or peg_5476 or peg_2469 | -

Subsystem: Lysine degradation